SRR9205553.asm1 (Gibbons-Lab/2021_microbiome_course_data): Xylan Metabolism
Organism: an organism or community that the file does not name
5 reactions and 4 genes.
The model file names no subsystems; reactions are grouped by the subsystem or pathway that their identifiers have in BiGG, VMH, KEGG or MetaCyc, so a group may be only a fragment of its pathway.

1. Alpha-glucuronidase, de-branching xylan
   H2O + Xylan (4 backbone units, 1 glcur side chain) <-> D-Glucuronate + Xylotetraose  (cytosol)
   Genes: k141_117_81
   MetaNetX MNXR100232

2. Exo-xylosidase
   3 H2O + Xylotetraose <-> 4 D-Xylose  (cytosol)
   Genes: k141_59_222 or k141_75_55
   MetaNetX MNXR105258

3. Exo-xylosidase
   2 H2O + Xylotriose <-> 3 D-Xylose  (cytosol)
   Genes: k141_59_222 or k141_75_55
   MetaNetX MNXR105259

4. Exo-xylosidase
   H2O + Xylobiose <-> 2 D-Xylose  (cytosol)
   Genes: k141_59_222 or k141_75_55
   MetaNetX MNXR105260

5. Xylanase (endo-acting) (extracellular)
   H2O + Xylan (8 backbone units, 2 glcur side chain) -> 2 Xylan (4 backbone units, 1 glcur side chain)  (extracellular space)
   Genes: k141_117_79
   MetaNetX MNXR105269